Nitrogen metabolism in Escherichia coli 96 0427
Subsystem of AGORA2 Escherichia coli 96 0427, a genome-scale metabolic model of Escherichia coli 96 0427, version 2.01. It holds 7 reactions and 6 genes.

1. carbamate hydro-lyase, EC 4.2.1.104
   Cyanate + Water → Carbamate  (cytosol)
   Genes: BB96_RS22465 or WP_000616247.1
   MetaNetX MNXR17227

2. carbamate hydro-lyase, EC 4.2.1.104
   Carbamate + 2 proton ⇌ Carbon dioxide + Ammonium  (cytosol)
   Genes: BB96_RS22465 or WP_000616247.1
   MetaNetX MNXR81877

3. Cyanate C-N-lyase
   Cyanate + proton + Bicarbonate ⇌ Carbamate + Carbon dioxide  (cytosol)
   Genes: BB96_RS22465 or WP_000616247.1

4. NADH:hydroxylamine oxidoreductase
   Water + Nicotinamide adenine dinucleotide + Ammonium ⇌ 2 proton + Hydroxylamine + Nicotinamide adenine dinucleotide - reduced  (cytosol)
   Genes: WP_000458817.1 or BB96_RS19730

5. nitric oxide dioxygenase, EC 1.14.12.17
   Nicotinamide adenine dinucleotide - reduced + 2 Nitric oxide + 2 O2 → proton + Nicotinamide adenine dinucleotide + 2 Nitrate  (cytosol)
   Genes: 1005411.3.3335_88.peg
   MetaNetX MNXR3849

6. nitric oxide dioxygenase, EC 1.14.12.17
   Nicotinamide adenine dinucleotide phosphate - reduced + 2 Nitric oxide + 2 O2 → proton + Nicotinamide adenine dinucleotide phosphate + 2 Nitrate  (cytosol)
   Genes: 1005411.3.3335_88.peg
   MetaNetX MNXR3850

7. Ureidoglycolate hydrolase, EC 3.5.3.19
   Water + 2 proton + (-)-Ureidoglycolate → Carbon dioxide + glyoxylate + 2 Ammonium  (cytosol)
   Genes: BB96_RS21615
   MetaNetX MNXR84388